# Cardiolipin Biosynthesis CL(a-13:0/i-17:0/i-18:0/18:2(9Z,11Z))[rac] (PW548072)

Organism: Mus musculus
Category: Metabolic
Propagated by homology from PW471091

## Description
Cardiolipin (CL) is an important component of the inner mitochondrial membrane where it constitutes about 20% of the total lipid composition. It is essential for the optimal function of numerous enzymes that are involved in mitochondrial energy metabolism (Wikipedia). Cardiolipin biosynthesis occurs mainly in the mitochondria, but there also exists an alternative synthesis route for CDP-diacylglycerol that takes place in the endoplasmic reticulum. This second route may supplement this pathway. All membrane-localized enzymes are coloured dark green in the image. First, dihydroxyacetone phosphate (or glycerone phosphate) from glycolysis is used by the cytosolic enzyme glycerol-3-phosphate dehydrogenase [NAD(+)] to synthesize sn-glycerol 3-phosphate. Second, the mitochondrial outer membrane enzyme glycerol-3-phosphate acyltransferase esterifies an acyl-group to the sn-1 position of sn-glycerol 3-phosphate to form 1-acyl-sn-glycerol 3-phosphate (lysophosphatidic acid or LPA). Third, the enzyme 1-acyl-sn-glycerol-3-phosphate acyltransferase converts LPA into phosphatidic acid (PA or 1,2-diacyl-sn-glycerol 3-phosphate) by esterifying an acyl-group to the sn-2 position of the glycerol backbone. PA is then transferred to the inner mitochondrial membrane to continue cardiolipin synthesis. Fourth, magnesium-dependent phosphatidate cytidylyltransferase catalyzes the conversion of PA into CDP-diacylglycerol. Fifth, CDP-diacylglycerol--glycerol-3-phosphate 3-phosphatidyltransferase synthesizes phosphatidylglycerophosphate (PGP). Sixth, phosphatidylglycerophosphatase and protein-tyrosine phosphatase dephosphorylates PGP to form phosphatidylglycerol (PG). Last, cardiolipin synthase catalyzes the synthesis of cardiolipin by transferring a phosphatidyl group from a second CDP-diacylglycerol to PG. It requires a divalent metal cation cofactor.

## Reactions among these elements
1. Dihydroxyacetone phosphate + NADH => Glycerol 3-phosphate + NAD; catalysed by Glycerol-3-phosphate dehydrogenase [NAD(+)], cytoplasmic (Gpd1)
2. Anteisotridecanoyl-CoA + Glycerol 3-phosphate => Coenzyme A + LysoPA(a-13:0/0:0); catalysed by Glycerol-3-phosphate acyltransferase
3. LysoPA(a-13:0/0:0) + Isoheptadecanoyl-CoA => PA(a-13:0/i-17:0) + Coenzyme A; catalysed by 1-Acyl-sn-glycerol-3-phosphate acyltransferase epsilon
4. Cytidine triphosphate + PA(a-13:0/i-17:0) => Pyrophosphate + CDP-DG(a-13:0/i-17:0); catalysed by Phosphatidate cytidylyltransferase 2
5. CDP-DG(a-13:0/i-17:0) + Glycerol 3-phosphate => PGP(a-13:0/i-17:0) + Cytidine monophosphate; catalysed by CDP-diacylglycerol--glycerol-3-phosphate 3-phosphatidyltransferase, mitochondrial

## Proteins
Glycerol-3-phosphate dehydrogenase [NAD(+)], cytoplasmic (Gpd1, P13707); Glycerol-3-phosphate dehydrogenase [NAD(+)], cytoplasmic (Gpd1, Q5DTS5); 1-Acyl-sn-glycerol-3-phosphate acyltransferase epsilon (Agpat5, Q9D1E8); 1-acyl-sn-glycerol-3-phosphate acyltransferase epsilon (Agpat5, Q8CGN6); Phosphatidate cytidylyltransferase 2 (Cds2, Q99L43); Phosphatidate cytidylyltransferase 2 (Cds2, Q6NSU1); CDP-diacylglycerol--glycerol-3-phosphate 3-phosphatidyltransferase, mitochondrial (Pgs1, Q8BHF7); CDP-diacylglycerol--glycerol-3-phosphate 3-phosphatidyltransferase, mitochondrial (Pgs1, Q8R4R7); Phosphatidylglycerophosphatase and protein-tyrosine phosphatase 1 (Ptpmt1, Q66GT5); Phosphatidylglycerophosphatase and protein-tyrosine phosphatase 1 (Ptpmt1, Q9D622); Glycerol-3-phosphate acyltransferase; Cardiolipin synthase

## Genes in the diagram
Gpam, Crls1

## Metabolites
Anteisotridecanoyl-CoA; CDP-DG(a-13:0/i-17:0); CDP-DG(i-18:0/18:2(9Z,11Z)); Coenzyme A; Cytidine monophosphate; Cytidine triphosphate; Dihydroxyacetone phosphate; Glycerol 3-phosphate; Hydrogen Ion; Isoheptadecanoyl-CoA; LysoPA(a-13:0/0:0); NAD; NADH; PA(a-13:0/i-17:0); PG(16:0/16:0); PGP(a-13:0/i-17:0); Phosphate; Pyrophosphate; Water